One subsystem of AGORA2 Streptococcus agalactiae FSL S3 062, a genome-scale metabolic model of Streptococcus agalactiae FSL S3 062, version 2.01: 6 reactions and 4 genes.

reaction | equation | compartment | EC | gene rule | PMID
Lysine biosynthesis AAA pathway 2/AcetylCoA to Lysine | N2-Acetyl-L-aminoadipyl-delta-phosphate + NADPH => N2-Acetyl-L-aminoadipate semialdehyde + NADP+ + phosphate | cytosol | - | WP_000542446.1 or SAG0011_RS0107205 | -
N2-(D-1-carboxylethyl)-L-lysine:NADP+ oxidoreductase (L-lysine-forming) | H2O + Lysopine + NADP+ <=> H+ + L-lysine + NADPH + Pyruvate | cytosol | - | WP_001872483.1 or SAG0011_RS0110810 | -
dihydrodipicolinate synthase | L-Aspartate 4-semialdehyde + Pyruvate => 2,3-Dihydrodipicolinate + 2 H2O + H+ | cytosol | 4.3.3.7 | - | -
dihydrodipicolinate reductase (NADPH) | 2,3-Dihydrodipicolinate + H+ + NADPH => NADP+ + 2,3,4,5-Tetrahydrodipicolinate | cytosol | 1.3.1.26 | - | -
2,3,4,5-Tetrahydrodipicolinate conversion to L-2-Amino-6-oxopimelate (spontaneous) | H2O + H+ + 2,3,4,5-Tetrahydrodipicolinate => L-2-Amino-6-oxopimelate | cytosol | - | - | -
L-2-Amino-6-oxopimelate conversion to 2,3,4,5-Tetrahydrodipicolinate (spontaneous) | L-2-Amino-6-oxopimelate => H2O + H+ + 2,3,4,5-Tetrahydrodipicolinate | cytosol | - | - | -

Subsystem: Lysine metabolism